RNA polymerase - Mycobacterium tuberculosis EAI5/NITR206
KEGG pathway mtue03020
Organism: Mycobacterium tuberculosis EAI5/NITR206 (Prokaryotes > Bacteria > Actinomycetota > Mycobacterium)
Derived from the reference map by orthology, which does not show that the pathway is active here.
Class: Genetic Information Processing > Transcription

Genes:
rpoB (J114_03560): DNA-directed RNA polymerase subunit beta [K03043; EC 2.7.7.6]
J114_03565: DNA-directed RNA polymerase subunit beta' [K03046; EC 2.7.7.6]
J114_18515: DNA-directed RNA polymerase subunit alpha [K03040; EC 2.7.7.6]
rpoZ (J114_07460): DNA-directed RNA polymerase subunit omega [K03060; EC 2.7.7.6]
